Metabolite Repair in an organism or community that the file does not name
Subsystem of SRR9220193.asm1 (Gibbons-Lab/2021_microbiome_course_data), a genome-scale metabolic model of an organism or community that the file does not name. It holds 8 reactions and 1 gene.
The model file names no subsystems; reactions are grouped by the subsystem or pathway that their identifiers have in BiGG, VMH, KEGG or MetaCyc, so a group may be only a fragment of its pathway.

- H2O + NADH → (R)-NADHX in the cytosol. NADH hydratase, encoded by k141_86_13 (can also be spontaneous).
- Adenosine 5'-(3-{5-[(2S)-5-carbamoyl-2-hydroxy-3,4-dihydropyridin-1-yl]-5-deoxy-?-D-ribofuranosyl} dihydrogen diphosphate) ⇌ (R)-NADHX in the cytosol. NADHX epimerase, no gene assigned.
- H2O + NADH → Adenosine 5'-(3-{5-[(2S)-5-carbamoyl-2-hydroxy-3,4-dihydropyridin-1-yl]-5-deoxy-?-D-ribofuranosyl} dihydrogen diphosphate) in the cytosol. NADH hydratase, encoded by k141_86_13 (can also be spontaneous).
- ADP + Adenosine 5'-(3-{5-[(2S)-5-carbamoyl-2-hydroxy-3,4-dihydropyridin-1-yl]-5-deoxy-?-D-ribofuranosyl} dihydrogen diphosphate) → AMP + H+ + NADH + Phosphate in the cytosol. NADHX dehydratase, no gene assigned.
- H2O + NADPH → (R)-NADPHX in the cytosol. NADPH hydratase, encoded by k141_86_13 (can also be spontaneous).
- (R)-NADPHX ⇌ (S)-NADPHX in the cytosol. NADPHX epimerase, no gene assigned.
- ADP + (S)-NADPHX → AMP + H+ + NADPH + Phosphate in the cytosol. NADPHX dehydratase, no gene assigned.
- H2O + NADPH → (S)-NADPHX in the cytosol. NADPH hydratase, encoded by k141_86_13 (can also be spontaneous).